Pyrimidine metabolism in Rhodotorula toruloides NP11
Subsystem of Rhodosporidium toruloides-GEM_v1.3.0 (SysBioChalmers/MESBcourse), a genome-scale metabolic model of Rhodotorula toruloides NP11. It holds 160 reactions and 35 genes.
The model file names no subsystems; reactions are grouped by the subsystem or pathway that their identifiers have in BiGG, VMH, KEGG or MetaCyc, so a group may be only a fragment of its pathway.

reaction | equation | compartment | EC | gene rule | PMID
r_0227: ATPase, cytosolic | ATP [cytoplasm] + H2O [cytoplasm] => ADP [cytoplasm] + H+ [extracellular] + phosphate [cytoplasm] | several | 3.6.1.5, 3.6.3.6 | RHTO_00390 | -
r_0250_EXP_1: carbamoyl-phosphate synthase (glutamine-hydrolysing) | 2 ATP + bicarbonate + H2O + L-glutamine => 2 ADP + carbamoyl phosphate + 2 H+ + L-glutamate + phosphate | cytoplasm | 2.1.3.2, 6.3.5.5 | RHTO_04703 | -
r_0214_EXP_1: aspartate carbamoyltransferase | carbamoyl phosphate + L-aspartate => H+ + N-carbamoyl-L-aspartate + phosphate | cytoplasm | 2.1.3.2, 6.3.5.5 | RHTO_04703 | -
r_0349_REV: dihydroorotase (reversible) | H+ + N-carbamoyl-L-aspartate => (S)-dihydroorotate + H2O | cytoplasm | 3.5.2.3 | RHTO_04690 | -
r_0349: dihydroorotase | (S)-dihydroorotate + H2O => H+ + N-carbamoyl-L-aspartate | cytoplasm | 3.5.2.3 | RHTO_04690 | -
r_0453: dihydoorotic acid dehydrogenase | (S)-dihydroorotate + fumarate => orotate + succinate | cytoplasm | 1.3.98.1 | RHTO_05197 | -
r_0820_REV: orotate phosphoribosyltransferase (reversible) | orotate + PRPP => diphosphate + orotidine 5'-(dihydrogen phosphate) | cytoplasm | 2.4.2.10 | RHTO_03695 | -
r_0820: orotate phosphoribosyltransferase | diphosphate + orotidine 5'-(dihydrogen phosphate) => orotate + PRPP | cytoplasm | 2.4.2.10 | RHTO_03695 | -
r_1074: uracil phosphoribosyltransferase | PRPP + uracil => diphosphate + UMP | cytoplasm | 2.4.2.9 | RHTO_01067 | -
r_1072: UMP kinase | ATP + UMP => ADP + UDP | cytoplasm | 2.7.4.14 | RHTO_06216 | -
y200025_REV_EXP_1: UTP:uridine 5'-phosphotransferase (reversible) | H+ + UDP + UMP => uridine + UTP | cytoplasm | 2.7.1.48 | RHTO_01067 | -
r_1077: uridine kinase (ATP:uridine) | ATP + uridine => ADP + H+ + UMP | cytoplasm | 2.7.1.48 | RHTO_01996 | -
y200025_REV_EXP_2: UTP:uridine 5'-phosphotransferase (reversible) | H+ + UDP + UMP => uridine + UTP | cytoplasm | 2.7.1.48 | RHTO_01996 | -
r_1078: uridine kinase (GTP:uridine) | GTP + uridine => GDP + H+ + UMP | cytoplasm | 2.7.1.48 | RHTO_01996 | -
y200026_REV_EXP_1: ITP:uridine 5'-phosphotransferase (reversible) | H+ + IDP + UMP => ITP + uridine | cytoplasm | 2.7.1.48 | RHTO_01067 | -
r_0807: nucleoside triphosphatase | H2O + ITP => H+ + IDP + phosphate | cytoplasm | 3.6.1.5 | RHTO_00390 | -
r_0793: nucleoside diphosphatase | H2O + IDP => H+ + IMP + phosphate | cytoplasm | 3.6.1.5 | RHTO_00390 | -
r_0801: nucleoside diphosphate kinase | ATP + IDP => ADP + ITP | cytoplasm | 2.7.4.6 | RHTO_03292 | -
y200024_EXP_1: ITP:cytidine 5'-phosphotransferase | cytidine + ITP => CMP + H+ + IDP | cytoplasm | 2.7.1.48 | RHTO_01067 | -
y200024_REV_EXP_1: ITP:cytidine 5'-phosphotransferase (reversible) | CMP + H+ + IDP => cytidine + ITP | cytoplasm | 2.7.1.48 | RHTO_01067 | -
r_0315: cytidine kinase (GTP) | cytidine + GTP => CMP + GDP + H+ | cytoplasm | 2.7.1.48 | RHTO_01996 | -
y200022_EXP_1: ATP:cytidine 5'-phosphotransferase | ATP + cytidine => ADP + CMP + H+ | cytoplasm | 2.7.1.48 | RHTO_01067 | -
y200022_EXP_2: ATP:cytidine 5'-phosphotransferase | ATP + cytidine => ADP + CMP + H+ | cytoplasm | 2.7.1.48 | RHTO_01996 | -
y200023_EXP_1: UTP:cytidine 5'-phosphotransferase | cytidine + UTP => CMP + H+ + UDP | cytoplasm | 2.7.1.48 | RHTO_01067 | -
y200023_EXP_2: UTP:cytidine 5'-phosphotransferase | cytidine + UTP => CMP + H+ + UDP | cytoplasm | 2.7.1.48 | RHTO_01996 | -
y200024_EXP_2: ITP:cytidine 5'-phosphotransferase | cytidine + ITP => CMP + H+ + IDP | cytoplasm | 2.7.1.48 | RHTO_01996 | -
y200024_REV_EXP_2: ITP:cytidine 5'-phosphotransferase (reversible) | CMP + H+ + IDP => cytidine + ITP | cytoplasm | 2.7.1.48 | RHTO_01996 | -
y200027_EXP_1: dATP:cytidine 5'-phosphotransferase | cytidine + dATP => CMP + dADP + H+ | cytoplasm | 2.7.1.48 | RHTO_01067 | -
r_0796: nucleoside diphosphate kinase | ATP + dADP => ADP + dATP | cytoplasm | 2.7.4.6 | RHTO_03292 | -
y200027_EXP_2: dATP:cytidine 5'-phosphotransferase | cytidine + dATP => CMP + dADP + H+ | cytoplasm | 2.7.1.48 | RHTO_01996 | -
y200027_REV_EXP_1: dATP:cytidine 5'-phosphotransferase (reversible) | CMP + dADP + H+ => cytidine + dATP | cytoplasm | 2.7.1.48 | RHTO_01067 | -
y200030_EXP_1: dGTP:cytidine 5'-phosphotransferase | cytidine + dGTP => CMP + dGDP + H+ | cytoplasm | 2.7.1.48 | RHTO_01067 | -
r_0798: nucleoside diphosphate kinase | ATP + dGDP => ADP + dGTP | cytoplasm | 2.7.4.6 | RHTO_03292 | -
y200029_EXP_1: dGTP:uridine 5'-phosphotransferase | dGTP + uridine => dGDP + H+ + UMP | cytoplasm | 2.7.1.48 | RHTO_01067 | -
y200029_REV_EXP_1: dGTP:uridine 5'-phosphotransferase (reversible) | dGDP + H+ + UMP => dGTP + uridine | cytoplasm | 2.7.1.48 | RHTO_01067 | -
y200029_EXP_2: dGTP:uridine 5'-phosphotransferase | dGTP + uridine => dGDP + H+ + UMP | cytoplasm | 2.7.1.48 | RHTO_01996 | -
y200029_REV_EXP_2: dGTP:uridine 5'-phosphotransferase (reversible) | dGDP + H+ + UMP => dGTP + uridine | cytoplasm | 2.7.1.48 | RHTO_01996 | -
y200030_EXP_2: dGTP:cytidine 5'-phosphotransferase | cytidine + dGTP => CMP + dGDP + H+ | cytoplasm | 2.7.1.48 | RHTO_01996 | -
y200030_REV_EXP_1: dGTP:cytidine 5'-phosphotransferase (reversible) | CMP + dGDP + H+ => cytidine + dGTP | cytoplasm | 2.7.1.48 | RHTO_01067 | -
y200031_EXP_1: dTTP:cytidine 5'-phosphotransferase | cytidine + dTTP => CMP + dTDP + H+ | cytoplasm | 2.7.1.48 | RHTO_01067 | -
r_0799: nucleoside diphosphate kinase | ATP + dTDP => ADP + dTTP | cytoplasm | 2.7.4.6 | RHTO_03292 | -
y200031_EXP_2: dTTP:cytidine 5'-phosphotransferase | cytidine + dTTP => CMP + dTDP + H+ | cytoplasm | 2.7.1.48 | RHTO_01996 | -
y200031_REV_EXP_1: dTTP:cytidine 5'-phosphotransferase (reversible) | CMP + dTDP + H+ => cytidine + dTTP | cytoplasm | 2.7.1.48 | RHTO_01067 | -
y200035_EXP_1: dCTP:cytidine 5'-phosphotransferase | cytidine + dCTP => CMP + dCDP + H+ | cytoplasm | 2.7.1.48 | RHTO_01067 | -
r_0797: nucleoside diphosphate kinase | ATP + dCDP => ADP + dCTP | cytoplasm | 2.7.4.6 | RHTO_03292 | -
r_0327: dCTP deaminase | dCTP + H+ + H2O => ammonium + dUTP | cytoplasm | 3.5.4.12 | RHTO_00239 | -
r_0364_EXP_1: dUTP diphosphatase | dUTP + H2O => diphosphate + dUMP + H+ | cytoplasm | 3.6.1.23 | RHTO_05908 | -
r_0326_REV: dCMP deaminase (reversible) | ammonium + dUMP => dCMP + H+ + H2O | cytoplasm | 3.5.4.12 | RHTO_00239 | -
r_0326: dCMP deaminase | dCMP + H+ + H2O => ammonium + dUMP | cytoplasm | 3.5.4.12 | RHTO_00239 | -
r_1045_EXP_1: thymidylate synthase | 5,10-methylenetetrahydrofolate + dUMP => dihydrofolic acid + dTMP | cytoplasm | 2.1.1.45 | RHTO_07482 | -
r_0363: dTMP kinase | ATP + dTMP => ADP + dTDP | cytoplasm | 2.7.4.9 | RHTO_02875 | -
y200031_REV_EXP_2: dTTP:cytidine 5'-phosphotransferase (reversible) | CMP + dTDP + H+ => cytidine + dTTP | cytoplasm | 2.7.1.48 | RHTO_01996 | -
y200035_EXP_2: dCTP:cytidine 5'-phosphotransferase | cytidine + dCTP => CMP + dCDP + H+ | cytoplasm | 2.7.1.48 | RHTO_01996 | -
r_1704_REV: cytidylate kinase (dCMP) (reversible) | ADP + dCDP => ATP + dCMP | cytoplasm | - | RHTO_06216 | -
r_1704: cytidylate kinase (dCMP) | ATP + dCMP => ADP + dCDP | cytoplasm | - | RHTO_06216 | -
y200033_REV_EXP_1: dCTP:uridine 5'-phosphotransferase (reversible) | dCDP + H+ + UMP => dCTP + uridine | cytoplasm | 2.7.1.48 | RHTO_01067 | -
y200033_EXP_1: dCTP:uridine 5'-phosphotransferase | dCTP + uridine => dCDP + H+ + UMP | cytoplasm | 2.7.1.48 | RHTO_01067 | -
y200033_REV_EXP_2: dCTP:uridine 5'-phosphotransferase (reversible) | dCDP + H+ + UMP => dCTP + uridine | cytoplasm | 2.7.1.48 | RHTO_01996 | -
y200033_EXP_2: dCTP:uridine 5'-phosphotransferase | dCTP + uridine => dCDP + H+ + UMP | cytoplasm | 2.7.1.48 | RHTO_01996 | -
y200035_REV_EXP_1: dCTP:cytidine 5'-phosphotransferase (reversible) | CMP + dCDP + H+ => cytidine + dCTP | cytoplasm | 2.7.1.48 | RHTO_01067 | -
y200036_EXP_1: dUTP:cytidine 5'-phosphotransferase | cytidine + dUTP => CMP + dUDP + H+ | cytoplasm | 2.7.1.48 | RHTO_01067 | -
r_0803: nucleoside diphosphate kinase | ATP + dUDP => ADP + dUTP | cytoplasm | 2.7.4.6 | RHTO_03292 | -
r_0364_EXP_2: dUTP diphosphatase | dUTP + H2O => diphosphate + dUMP + H+ | cytoplasm | 3.6.1.23 | RHTO_07202 | -
r_1045_EXP_2: thymidylate synthase | 5,10-methylenetetrahydrofolate + dUMP => dihydrofolic acid + dTMP | cytoplasm | 2.1.1.45 | RHTO_07483 | -
r_1079: uridylate kinase (dUMP) | ATP + dUMP => ADP + dUDP | cytoplasm | 2.7.4.14 | RHTO_06216 | -
y200034_REV_EXP_1: dUTP:uridine 5'-phosphotransferase (reversible) | dUDP + H+ + UMP => dUTP + uridine | cytoplasm | 2.7.1.48 | RHTO_01067 | -
r_0803_REV: nucleoside diphosphate kinase (reversible) | ADP + dUTP => ATP + dUDP | cytoplasm | 2.7.4.6 | RHTO_03292 | -
y200034_REV_EXP_2: dUTP:uridine 5'-phosphotransferase (reversible) | dUDP + H+ + UMP => dUTP + uridine | cytoplasm | 2.7.1.48 | RHTO_01996 | -
y200034_EXP_1: dUTP:uridine 5'-phosphotransferase | dUTP + uridine => dUDP + H+ + UMP | cytoplasm | 2.7.1.48 | RHTO_01067 | -
y200036_REV_EXP_1: dUTP:cytidine 5'-phosphotransferase (reversible) | CMP + dUDP + H+ => cytidine + dUTP | cytoplasm | 2.7.1.48 | RHTO_01067 | -
y200036_EXP_2: dUTP:cytidine 5'-phosphotransferase | cytidine + dUTP => CMP + dUDP + H+ | cytoplasm | 2.7.1.48 | RHTO_01996 | -
y200036_REV_EXP_2: dUTP:cytidine 5'-phosphotransferase (reversible) | CMP + dUDP + H+ => cytidine + dUTP | cytoplasm | 2.7.1.48 | RHTO_01996 | -
y200034_EXP_2: dUTP:uridine 5'-phosphotransferase | dUTP + uridine => dUDP + H+ + UMP | cytoplasm | 2.7.1.48 | RHTO_01996 | -
y200026_REV_EXP_2: ITP:uridine 5'-phosphotransferase (reversible) | H+ + IDP + UMP => ITP + uridine | cytoplasm | 2.7.1.48 | RHTO_01996 | -
y200026_EXP_1: ITP:uridine 5'-phosphotransferase | ITP + uridine => H+ + IDP + UMP | cytoplasm | 2.7.1.48 | RHTO_01067 | -
y200028_REV_EXP_1: dATP:uridine 5'-phosphotransferase (reversible) | dADP + H+ + UMP => dATP + uridine | cytoplasm | 2.7.1.48 | RHTO_01067 | -
y200028_EXP_1: dATP:uridine 5'-phosphotransferase | dATP + uridine => dADP + H+ + UMP | cytoplasm | 2.7.1.48 | RHTO_01067 | -
y200027_REV_EXP_2: dATP:cytidine 5'-phosphotransferase (reversible) | CMP + dADP + H+ => cytidine + dATP | cytoplasm | 2.7.1.48 | RHTO_01996 | -
y200028_EXP_2: dATP:uridine 5'-phosphotransferase | dATP + uridine => dADP + H+ + UMP | cytoplasm | 2.7.1.48 | RHTO_01996 | -
y200028_REV_EXP_2: dATP:uridine 5'-phosphotransferase (reversible) | dADP + H+ + UMP => dATP + uridine | cytoplasm | 2.7.1.48 | RHTO_01996 | -
r_4045: uridine hydrolase | H2O + uridine => D-ribose + uracil | cytoplasm | 3.2.2.3 | RHTO_04784 | -
r_1095_EXP_1: yUMP synthetase | ribose-5-phosphate + uracil => H2O + pseudouridine 5'-phosphate | cytoplasm | 5.4.99.-, 5.4.99.25, 5.4.99.44, 5.4.99.45 | RHTO_00892 | -
r_1095_REV_EXP_1: yUMP synthetase (reversible) | H2O + pseudouridine 5'-phosphate => ribose-5-phosphate + uracil | cytoplasm | 5.4.99.-, 5.4.99.25, 5.4.99.44, 5.4.99.45 | RHTO_00892 | -
r_1095_EXP_2: yUMP synthetase | ribose-5-phosphate + uracil => H2O + pseudouridine 5'-phosphate | cytoplasm | 5.4.99.-, 5.4.99.25, 5.4.99.44, 5.4.99.45 | RHTO_01163 | -
r_1095_REV_EXP_2: yUMP synthetase (reversible) | H2O + pseudouridine 5'-phosphate => ribose-5-phosphate + uracil | cytoplasm | 5.4.99.-, 5.4.99.25, 5.4.99.44, 5.4.99.45 | RHTO_01163 | -
r_1095_EXP_3: yUMP synthetase | ribose-5-phosphate + uracil => H2O + pseudouridine 5'-phosphate | cytoplasm | 5.4.99.-, 5.4.99.25, 5.4.99.44, 5.4.99.45 | RHTO_02180 | -
r_1095_REV_EXP_3: yUMP synthetase (reversible) | H2O + pseudouridine 5'-phosphate => ribose-5-phosphate + uracil | cytoplasm | 5.4.99.-, 5.4.99.25, 5.4.99.44, 5.4.99.45 | RHTO_02180 | -
y200025_EXP_1: UTP:uridine 5'-phosphotransferase | uridine + UTP => H+ + UDP + UMP | cytoplasm | 2.7.1.48 | RHTO_01067 | -
y200032_REV_EXP_1: dTTP:uridine 5'-phosphotransferase (reversible) | dTDP + H+ + UMP => dTTP + uridine | cytoplasm | 2.7.1.48 | RHTO_01067 | -
y200032_EXP_1: dTTP:uridine 5'-phosphotransferase | dTTP + uridine => dTDP + H+ + UMP | cytoplasm | 2.7.1.48 | RHTO_01067 | -
y200032_REV_EXP_2: dTTP:uridine 5'-phosphotransferase (reversible) | dTDP + H+ + UMP => dTTP + uridine | cytoplasm | 2.7.1.48 | RHTO_01996 | -
y200032_EXP_2: dTTP:uridine 5'-phosphotransferase | dTTP + uridine => dTDP + H+ + UMP | cytoplasm | 2.7.1.48 | RHTO_01996 | -
y300074: dTDP phosphohydrolase | dTDP + H2O => dTMP + H+ + phosphate | cytoplasm | 3.6.1.5 | RHTO_00390 | -
y300075: dTTP nucleotidohydrolase | dTTP + H2O => dTDP + H+ + phosphate | cytoplasm | 3.6.1.5 | RHTO_00390 | -
y200025_EXP_2: UTP:uridine 5'-phosphotransferase | uridine + UTP => H+ + UDP + UMP | cytoplasm | 2.7.1.48 | RHTO_01996 | -
y200026_EXP_2: ITP:uridine 5'-phosphotransferase | ITP + uridine => H+ + IDP + UMP | cytoplasm | 2.7.1.48 | RHTO_01996 | -
y200035_REV_EXP_2: dCTP:cytidine 5'-phosphotransferase (reversible) | CMP + dCDP + H+ => cytidine + dCTP | cytoplasm | 2.7.1.48 | RHTO_01996 | -
y200030_REV_EXP_2: dGTP:cytidine 5'-phosphotransferase (reversible) | CMP + dGDP + H+ => cytidine + dGTP | cytoplasm | 2.7.1.48 | RHTO_01996 | -
r_0306: CTP synthase (glutamine) | ATP + H2O + L-glutamine + UTP => ADP + CTP + 2 H+ + L-glutamate + phosphate | cytoplasm | 6.3.4.2 | RHTO_01947 | -
r_0806: nucleoside triphosphatase | CTP + H2O => CDP + H+ + phosphate | cytoplasm | 3.6.1.5 | RHTO_00390 | -
r_0792: nucleoside diphosphatase | CDP + H2O => CMP + H+ + phosphate | cytoplasm | 3.6.1.5 | RHTO_00390 | -
r_0795: nucleoside diphosphate kinase | ATP + CDP => ADP + CTP | cytoplasm | 2.7.4.6 | RHTO_03292 | -
r_0976_EXP_1: ribonucleotide reductase | CDP + TRX1 => dCDP + H2O + TRX1 disulphide | cytoplasm | 1.17.4.1 | RHTO_01070 | -
r_0976_EXP_2: ribonucleotide reductase | CDP + TRX1 => dCDP + H2O + TRX1 disulphide | cytoplasm | 1.17.4.1 | RHTO_04356 | -
r_0976_EXP_3: ribonucleotide reductase | CDP + TRX1 => dCDP + H2O + TRX1 disulphide | cytoplasm | 1.17.4.1 | RHTO_06445 | -
r_0307: CTP synthase (NH3) | ammonium + ATP + UTP => ADP + CTP + 2 H+ + phosphate | cytoplasm | 6.3.4.2 | RHTO_01947 | -
r_0805: nucleoside triphosphatase | H2O + UTP => H+ + phosphate + UDP | cytoplasm | 3.6.1.5 | RHTO_00390 | -
y300069: Uridine triphosphate pyrophosphohydrolase | H2O + UTP => diphosphate + H+ + UMP | cytoplasm | 3.6.1.19 | RHTO_07202 | -
r_0821: orotidine-5'-phosphate decarboxylase | H+ + orotidine 5'-(dihydrogen phosphate) => CO2 + UMP | cytoplasm | 4.1.1.23 | RHTO_02309 | -
r_0214_EXP_2: aspartate carbamoyltransferase | carbamoyl phosphate + L-aspartate => H+ + N-carbamoyl-L-aspartate + phosphate | cytoplasm | 2.1.3.2, 6.3.5.5 | RHTO_05549 | -
r_0250_EXP_2: carbamoyl-phosphate synthase (glutamine-hydrolysing) | 2 ATP + bicarbonate + H2O + L-glutamine => 2 ADP + carbamoyl phosphate + 2 H+ + L-glutamate + phosphate | cytoplasm | 2.1.3.2, 6.3.5.5 | RHTO_05549 | -
r_0250_EXP_3: carbamoyl-phosphate synthase (glutamine-hydrolysing) | 2 ATP + bicarbonate + H2O + L-glutamine => 2 ADP + carbamoyl phosphate + 2 H+ + L-glutamate + phosphate | cytoplasm | 2.1.3.2, 6.3.5.5 | RHTO_06321 | -
r_0318: cytosine deaminase | cytosine + H+ + H2O => ammonium + uracil | cytoplasm | 3.5.4.1 | RHTO_07998 | -
r_0788: nucleoside diphosphatase | ADP + H2O => AMP + H+ + phosphate | cytoplasm | 3.6.1.5 | RHTO_00390 | -
r_0789: nucleoside diphosphatase | GDP + H2O => GMP + H+ + phosphate | cytoplasm | 3.6.1.5 | RHTO_00390 | -
r_0790: nucleoside diphosphatase | H2O + UDP => H+ + phosphate + UMP | cytoplasm | 3.6.1.5 | RHTO_00390 | -
r_0791: nucleoside diphosphatase | H2O + UDP => H+ + phosphate + UMP | Golgi | 3.6.1.42 | RHTO_03994 | -
r_0800: nucleoside diphosphate kinase | ATP + GDP => ADP + GTP | cytoplasm | 2.7.4.6 | RHTO_03292 | -
r_0804_EXP_1: nucleoside triphosphatase | GTP + H2O => GDP + H+ + phosphate | cytoplasm | 3.6.1.5 | RHTO_00390 | -
r_0804_EXP_2: nucleoside triphosphatase | GTP + H2O => GDP + H+ + phosphate | cytoplasm | 3.6.1.5 | RHTO_00975 | -
r_0804_EXP_3: nucleoside triphosphatase | GTP + H2O => GDP + H+ + phosphate | cytoplasm | 3.6.1.5 | RHTO_01584 | -
r_0804_EXP_4: nucleoside triphosphatase | GTP + H2O => GDP + H+ + phosphate | cytoplasm | 3.6.1.5 | RHTO_02880 | -
r_0804_EXP_5: nucleoside triphosphatase | GTP + H2O => GDP + H+ + phosphate | cytoplasm | 3.6.1.5 | RHTO_05705 | -
r_0811: nucleoside-diphosphate kinase (ATP:UDP) | ATP + UDP => ADP + UTP | cytoplasm | 2.7.4.6 | RHTO_03292 | -
r_0943: purine-nucleoside phosphorylase | nicotinamide ribose + phosphate => alpha-D-ribose 1-phosphate(2-) + H+ + nicotinamide | cytoplasm | 2.4.2.1, 2.4.2.28, 3.2.2.3 | RHTO_04784 and RHTO_05934 and RHTO_05997 | -
r_0949_REV: guanosine phosphorylase (reversible) | alpha-D-ribose 1-phosphate(2-) + guanine => guanosine + phosphate | cytoplasm | 2.4.2.1 | RHTO_05997 | -
r_0949: guanosine phosphorylase | guanosine + phosphate => alpha-D-ribose 1-phosphate(2-) + guanine | cytoplasm | 2.4.2.1 | RHTO_05997 | -
r_0951_REV: inosine phosphorylase (reversible) | alpha-D-ribose 1-phosphate(2-) + hypoxanthine => inosine + phosphate | cytoplasm | 2.4.2.1 | RHTO_05997 | -
r_0951: inosine phosphorylase | inosine + phosphate => alpha-D-ribose 1-phosphate(2-) + hypoxanthine | cytoplasm | 2.4.2.1 | RHTO_05997 | -
r_0974_EXP_1: ribonucleotide reductase | ADP + TRX1 => dADP + H2O + TRX1 disulphide | cytoplasm | 1.17.4.1 | RHTO_01070 | -
r_0974_EXP_2: ribonucleotide reductase | ADP + TRX1 => dADP + H2O + TRX1 disulphide | cytoplasm | 1.17.4.1 | RHTO_04356 | -
r_0974_EXP_3: ribonucleotide reductase | ADP + TRX1 => dADP + H2O + TRX1 disulphide | cytoplasm | 1.17.4.1 | RHTO_06445 | -
r_0975_EXP_1: ribonucleotide reductase | ADP + TRX1 => dADP + H2O + TRX1 disulphide | nucleus | 1.17.4.1 | RHTO_01070 | -
r_0975_EXP_2: ribonucleotide reductase | ADP + TRX1 => dADP + H2O + TRX1 disulphide | nucleus | 1.17.4.1 | RHTO_04356 | -
r_0975_EXP_3: ribonucleotide reductase | ADP + TRX1 => dADP + H2O + TRX1 disulphide | nucleus | 1.17.4.1 | RHTO_06445 | -
r_0977_EXP_1: ribonucleotide reductase | CDP + TRX1 => dCDP + H2O + TRX1 disulphide | nucleus | 1.17.4.1 | RHTO_01070 | -
r_0977_EXP_2: ribonucleotide reductase | CDP + TRX1 => dCDP + H2O + TRX1 disulphide | nucleus | 1.17.4.1 | RHTO_04356 | -
r_0977_EXP_3: ribonucleotide reductase | CDP + TRX1 => dCDP + H2O + TRX1 disulphide | nucleus | 1.17.4.1 | RHTO_06445 | -
r_0978_EXP_1: ribonucleotide reductase | GDP + TRX1 => dGDP + H2O + TRX1 disulphide | cytoplasm | 1.17.4.1 | RHTO_01070 | -
r_0978_EXP_2: ribonucleotide reductase | GDP + TRX1 => dGDP + H2O + TRX1 disulphide | cytoplasm | 1.17.4.1 | RHTO_04356 | -
r_0978_EXP_3: ribonucleotide reductase | GDP + TRX1 => dGDP + H2O + TRX1 disulphide | cytoplasm | 1.17.4.1 | RHTO_06445 | -
r_0979_EXP_1: ribonucleotide reductase | GDP + TRX1 => dGDP + H2O + TRX1 disulphide | nucleus | 1.17.4.1 | RHTO_01070 | -
r_0979_EXP_2: ribonucleotide reductase | GDP + TRX1 => dGDP + H2O + TRX1 disulphide | nucleus | 1.17.4.1 | RHTO_04356 | -
r_0979_EXP_3: ribonucleotide reductase | GDP + TRX1 => dGDP + H2O + TRX1 disulphide | nucleus | 1.17.4.1 | RHTO_06445 | -
r_1073: UMP kinase | ATP + UMP => ADP + UDP | nucleus | 2.7.4.14 | RHTO_06216 | -
r_1080: uridylate kinase (dUMP) | ATP + dUMP => ADP + dUDP | nucleus | 2.7.4.14 | RHTO_06216 | -
r_1703: cytidylate kinase (CMP) | ATP + CMP => ADP + CDP | cytoplasm | - | RHTO_06216 | -
y200020: ribonucleotide reductase | UDP + TRX1 => TRX1-disulphide + dUDP + H2O | cytoplasm | 1.17.4.1 | RHTO_06445 | -
y200021: ribonucleotide reductase | UDP [nucleus] + TRX1 [nucleus] => TRX1-disulphide [nucleus] + dUDP [nucleus] + H2O [cytoplasm] | several | 1.17.4.1 | RHTO_06445 | -
y200022_REV_EXP_1: ATP:cytidine 5'-phosphotransferase (reversible) | ADP + CMP + H+ => ATP + cytidine | cytoplasm | 2.7.1.48 | RHTO_01067 | -
y200022_REV_EXP_2: ATP:cytidine 5'-phosphotransferase (reversible) | ADP + CMP + H+ => ATP + cytidine | cytoplasm | 2.7.1.48 | RHTO_01996 | -
y200023_REV_EXP_1: UTP:cytidine 5'-phosphotransferase (reversible) | CMP + H+ + UDP => cytidine + UTP | cytoplasm | 2.7.1.48 | RHTO_01067 | -
y200023_REV_EXP_2: UTP:cytidine 5'-phosphotransferase (reversible) | CMP + H+ + UDP => cytidine + UTP | cytoplasm | 2.7.1.48 | RHTO_01996 | -
r_0676: L-allo-threonine dehydrogenase | L-allothreonine + NADP(+) => H+ + L-2-amino-3-oxobutanoate + NADPH | cytoplasm | 1.1.1.381 | RHTO_06919 | -
r_0676_REV: L-allo-threonine dehydrogenase (reversible) | H+ + L-2-amino-3-oxobutanoate + NADPH => L-allothreonine + NADP(+) | cytoplasm | 1.1.1.381 | RHTO_06919 | -
r_0690: L-serine dehydrogenase | L-serine + NADP(+) => H+ + L-alpha-formylglycine + NADPH | cytoplasm | 1.1.1.381 | RHTO_06919 | -
r_0802: nucleoside diphosphate kinase | ATP + dIDP => ADP + dITP | cytoplasm | 2.7.4.6 | RHTO_03292 | -
r_0802_REV: nucleoside diphosphate kinase (reversible) | ADP + dITP => ATP + dIDP | cytoplasm | 2.7.4.6 | RHTO_03292 | -
r_0950: guanosine phosphorylase | guanosine + phosphate => alpha-D-ribose 1-phosphate(2-) + guanine | mitochondrion | 2.4.2.1 | RHTO_05997 | -
r_0950_REV: guanosine phosphorylase (reversible) | alpha-D-ribose 1-phosphate(2-) + guanine => guanosine + phosphate | mitochondrion | 2.4.2.1 | RHTO_05997 | -